One subsystem of 1950400.0 (lanl/friendlyNets), a genome-scale metabolic model of Bacteroidales bacterium UBA1232: 18 reactions and 11 genes.
The model file names no subsystems; reactions are grouped by the subsystem or pathway that their identifiers have in BiGG, VMH, KEGG or MetaCyc, so a group may be only a fragment of its pathway.

1. Propanoyl-CoA:carbon-dioxide ligase (ADP-forming), EC 6.4.1.3
   Propionyl-CoA + ATP + H2CO3 => D-methylmalonyl-CoA + ADP + Phosphate + H+  (cytosol)
   Genes: MDA3823438.1 or MDA3823136.1

2. Methylmalonyl-CoA epimerase, EC 5.1.99.1
   L-methylmalonyl-CoA <=> D-methylmalonyl-CoA  (cytosol)
   Genes: MDA3823480.1

3. 2-methylpropanoyl-CoA:enzyme N6-(dihydrolipoyl)lysine S-(2-methylpropanoyl)transferase, EC 2.3.1.168
   Dihydrolipoamide + Isobutyryl-CoA <=> CoA + S-(2-Methylpropionyl)-dihydrolipoamide  (cytosol)
   Genes: MDA3823079.1

4. rxn07431, EC 1.2.4.4
   Lipoamide + 2-Methyl-1-hydroxypropyl-TPP <=> TPP + S-(2-Methylpropionyl)-dihydrolipoamide  (cytosol)
   Genes: MDA3822475.1 and MDA3822475.1

5. rxn07434, EC 1.2.4.4
   3MOP + TPP + H+ => 2-Methyl-1-hydroxybutyl-TPP + CO2  (cytosol)
   Genes: MDA3822475.1 and MDA3822475.1

6. rxn07435, EC 1.2.4.4
   Lipoamide + 2-Methyl-1-hydroxybutyl-TPP <=> S-(2-Methylbutanoyl)-dihydrolipoamide-E + TPP  (cytosol)
   Genes: MDA3822475.1 and MDA3822475.1

7. rxn07433, EC 1.2.4.4
   3-Methyl-1-hydroxybutyl-TPP + Lipoamide <=> S-(3-Methylbutanoyl)-dihydrolipoamide-E + TPP  (cytosol)
   Genes: MDA3822475.1 and MDA3822475.1

8. rxn07430, EC 1.2.4.4
   TPP + H+ + 3-Methyl-2-oxobutanoate => CO2 + 2-Methyl-1-hydroxypropyl-TPP  (cytosol)
   Genes: MDA3822475.1 and MDA3822475.1

9. rxn07432, EC 1.2.4.4
   TPP + H+ + 4MOP => CO2 + 3-Methyl-1-hydroxybutyl-TPP  (cytosol)
   Genes: MDA3822475.1 and MDA3822475.1

10. 3-methylbutanoyl-CoA:enzyme N6-(dihydrolipoyl)lysine S-(3-methylbutanoyl)transferase, EC 2.3.1.168
   Isovaleryl-CoA + Dihydrolipoamide <=> CoA + S-(3-Methylbutanoyl)-dihydrolipoamide-E  (cytosol)
   Genes: MDA3823079.1

11. (S)-2-methylbutanoyl-CoA:enzyme N6-(dihydrolipoyl)lysine S-(2-methylbutanoyl)transferase, EC 2.3.1.168
   2-Methylbutyryl-CoA + Dihydrolipoamide <=> CoA + S-(2-Methylbutanoyl)-dihydrolipoamide-E  (cytosol)
   Genes: MDA3823079.1

12. (S)-3-Hydroxy-3-methylglutaryl-CoA hydro-lyase (trans-3-methylglutaconyl-CoA-forming), EC 4.2.1.18
   HMG-CoA <=> 3-Methylglutaconyl-CoA + H2O  (cytosol)
   Genes: MDA3823534.1

13. L-Isoleucine:2-oxoglutarate aminotransferase, EC 2.6.1.42
   L-Isoleucine + 2-Oxoglutarate <=> L-Glutamate + 3MOP  (cytosol)
   Genes: MDA3822937.1

14. L-Valine:2-oxoglutarate aminotransferase, EC 2.6.1.42, 2.6.1.6
   L-Valine + 2-Oxoglutarate <=> L-Glutamate + 3-Methyl-2-oxobutanoate  (cytosol)
   Genes: MDA3822937.1

15. L-Leucine:2-oxoglutarate aminotransferase, EC 2.6.1.42, 2.6.1.6, 2.6.1.67
   2-Oxoglutarate + L-Leucine <=> 4MOP + L-Glutamate  (cytosol)
   Genes: MDA3822937.1

16. (R)-Methylmalonyl-CoA CoA-carbonylmutase, EC 5.4.99.2
   L-methylmalonyl-CoA <=> Succinyl-CoA  (cytosol)
   Genes: MDA3823739.1 or MDA3823738.1

17. 3-Methylcrotonoyl-CoA:carbon-dioxide ligase (ADP-forming), EC 6.4.1.4
   Dimethylacryloyl-CoA + ATP + H2CO3 => ADP + Phosphate + H+ + 3-Methylglutaconyl-CoA  (cytosol)
   Genes: MDA3823533.1

18. acetyl-CoA:propanoyl-CoA 2-C-acetyltransferase, EC 2.3.1.16, 2.3.1.9
   Acetyl-CoA + Propionyl-CoA <=> 2-Methylacetoacetyl-CoA + CoA  (cytosol)
   Genes: MDA3822261.1

Genes: MDA3822475.1, MDA3823438.1, MDA3823136.1, MDA3823079.1, MDA3823534.1, MDA3822937.1, MDA3823480.1, MDA3823739.1, MDA3823738.1, MDA3823533.1, MDA3822261.1

Subsystem: Valine, leucine and isoleucine degradation